One subsystem of iML1515_TGECKO (SchubertP/DeleteriousGenes), a genome-scale metabolic model of Escherichia coli str. K-12 substr. MG1655: 2194 reactions and 6 genes (part 2 of 16).

145. Acetaldehyde transport via diffusion (extracellular to periplasm) (iso4)
   Acetaldehyde [extracellular space] + 0.134426 Outer membrane porin C [extracellular space] → Acetaldehyde [periplasm] + flux forward coupling for R_ACALDtex [cytosol]
   Genes: ompC

146. Acetaldehyde transport via diffusion (extracellular to periplasm) (rev) (iso4)
   Acetaldehyde [periplasm] + 0.268851 Outer membrane porin C [extracellular space] → Acetaldehyde [extracellular space] + flux reverse coupling for R_ACALDtex [cytosol]
   Genes: ompC

147. N-acetyl-D-mannosamine transport via diffusion (extracellular to periplasm) (iso1)
   N-Acetyl-D-mannosamine [extracellular space] + 0.712857 Outer membrane porin PhoE [extracellular space] → N-Acetyl-D-mannosamine [periplasm] + flux forward coupling for R_ACMANAtex [cytosol]
   Genes: phoE

148. N-acetyl-D-mannosamine transport via diffusion (extracellular to periplasm) (rev) (iso1)
   N-Acetyl-D-mannosamine [periplasm] + 0.712857 Outer membrane porin PhoE [extracellular space] → N-Acetyl-D-mannosamine [extracellular space] + flux reverse coupling for R_ACMANAtex [cytosol]
   Genes: phoE

149. N-acetyl-D-mannosamine transport via diffusion (extracellular to periplasm) (iso2)
   N-Acetyl-D-mannosamine [extracellular space] + 0.136289 Outer membrane porin F [extracellular space] → N-Acetyl-D-mannosamine [periplasm] + flux forward coupling for R_ACMANAtex [cytosol]
   Genes: ompF

150. N-acetyl-D-mannosamine transport via diffusion (extracellular to periplasm) (rev) (iso2)
   N-Acetyl-D-mannosamine [periplasm] + 0.136289 Outer membrane porin F [extracellular space] → N-Acetyl-D-mannosamine [extracellular space] + flux reverse coupling for R_ACMANAtex [cytosol]
   Genes: ompF

151. N-acetyl-D-mannosamine transport via diffusion (extracellular to periplasm) (iso3)
   N-Acetyl-D-mannosamine [extracellular space] + 0.587179 Outer membrane porin N [extracellular space] → N-Acetyl-D-mannosamine [periplasm] + flux forward coupling for R_ACMANAtex [cytosol]
   Genes: ompN

152. N-acetyl-D-mannosamine transport via diffusion (extracellular to periplasm) (rev) (iso3)
   N-Acetyl-D-mannosamine [periplasm] + 0.587179 Outer membrane porin N [extracellular space] → N-Acetyl-D-mannosamine [extracellular space] + flux reverse coupling for R_ACMANAtex [cytosol]
   Genes: ompN

153. N-acetyl-D-mannosamine transport via diffusion (extracellular to periplasm) (iso4)
   N-Acetyl-D-mannosamine [extracellular space] + 0.134426 Outer membrane porin C [extracellular space] → N-Acetyl-D-mannosamine [periplasm] + flux forward coupling for R_ACMANAtex [cytosol]
   Genes: ompC

154. N-acetyl-D-mannosamine transport via diffusion (extracellular to periplasm) (rev) (iso4)
   N-Acetyl-D-mannosamine [periplasm] + 0.134426 Outer membrane porin C [extracellular space] → N-Acetyl-D-mannosamine [extracellular space] + flux reverse coupling for R_ACMANAtex [cytosol]
   Genes: ompC

155. L-glutamate transport via diffusion (extracellular to periplasm) (iso1)
   L-Glutamate [extracellular space] + 0.712857 Outer membrane porin PhoE [extracellular space] → L-Glutamate [periplasm] + flux forward coupling for R_GLUtex [cytosol]
   Genes: phoE

156. L-glutamate transport via diffusion (extracellular to periplasm) (rev) (iso1)
   L-Glutamate [periplasm] + 0.712857 Outer membrane porin PhoE [extracellular space] → L-Glutamate [extracellular space] + flux reverse coupling for R_GLUtex [cytosol]
   Genes: phoE

157. L-glutamate transport via diffusion (extracellular to periplasm) (iso2)
   L-Glutamate [extracellular space] + 0.183371 Outer membrane porin F [extracellular space] → L-Glutamate [periplasm] + flux forward coupling for R_GLUtex [cytosol]
   Genes: ompF

158. L-glutamate transport via diffusion (extracellular to periplasm) (rev) (iso2)
   L-Glutamate [periplasm] + 0.183371 Outer membrane porin F [extracellular space] → L-Glutamate [extracellular space] + flux reverse coupling for R_GLUtex [cytosol]
   Genes: ompF

159. L-glutamate transport via diffusion (extracellular to periplasm) (iso3)
   L-Glutamate [extracellular space] + 0.587179 Outer membrane porin N [extracellular space] → L-Glutamate [periplasm] + flux forward coupling for R_GLUtex [cytosol]
   Genes: ompN

160. L-glutamate transport via diffusion (extracellular to periplasm) (rev) (iso3)
   L-Glutamate [periplasm] + 0.587179 Outer membrane porin N [extracellular space] → L-Glutamate [extracellular space] + flux reverse coupling for R_GLUtex [cytosol]
   Genes: ompN

161. L-glutamate transport via diffusion (extracellular to periplasm) (iso4)
   L-Glutamate [extracellular space] + 0.188196 Outer membrane porin C [extracellular space] → L-Glutamate [periplasm] + flux forward coupling for R_GLUtex [cytosol]
   Genes: ompC

162. L-glutamate transport via diffusion (extracellular to periplasm) (rev) (iso4)
   L-Glutamate [periplasm] + 0.188196 Outer membrane porin C [extracellular space] → L-Glutamate [extracellular space] + flux reverse coupling for R_GLUtex [cytosol]
   Genes: ompC

163. Glycine transport via diffusion (extracellular to periplasm) (iso1)
   Glycine [extracellular space] + 0.712857 Outer membrane porin PhoE [extracellular space] → Glycine [periplasm] + flux forward coupling for R_GLYtex [cytosol]
   Genes: phoE

164. Glycine transport via diffusion (extracellular to periplasm) (rev) (iso1)
   Glycine [periplasm] + 0.712857 Outer membrane porin PhoE [extracellular space] → Glycine [extracellular space] + flux reverse coupling for R_GLYtex [cytosol]
   Genes: phoE

165. Glycine transport via diffusion (extracellular to periplasm) (iso2)
   Glycine [extracellular space] + 0.136289 Outer membrane porin F [extracellular space] → Glycine [periplasm] + flux forward coupling for R_GLYtex [cytosol]
   Genes: ompF

166. Glycine transport via diffusion (extracellular to periplasm) (rev) (iso2)
   Glycine [periplasm] + 0.136289 Outer membrane porin F [extracellular space] → Glycine [extracellular space] + flux reverse coupling for R_GLYtex [cytosol]
   Genes: ompF

167. Glycine transport via diffusion (extracellular to periplasm) (iso3)
   Glycine [extracellular space] + 0.587179 Outer membrane porin N [extracellular space] → Glycine [periplasm] + flux forward coupling for R_GLYtex [cytosol]
   Genes: ompN

168. Glycine transport via diffusion (extracellular to periplasm) (rev) (iso3)
   Glycine [periplasm] + 0.587179 Outer membrane porin N [extracellular space] → Glycine [extracellular space] + flux reverse coupling for R_GLYtex [cytosol]
   Genes: ompN

169. Glycine transport via diffusion (extracellular to periplasm) (iso4)
   Glycine [extracellular space] + 0.134426 Outer membrane porin C [extracellular space] → Glycine [periplasm] + flux forward coupling for R_GLYtex [cytosol]
   Genes: ompC

170. Glycine transport via diffusion (extracellular to periplasm) (rev) (iso4)
   Glycine [periplasm] + 0.134426 Outer membrane porin C [extracellular space] → Glycine [extracellular space] + flux reverse coupling for R_GLYtex [cytosol]
   Genes: ompC

171. Glyceraldehyde transport via diffusion (extracellular to periplasm) (iso1)
   D-Glyceraldehyde [extracellular space] + 0.712857 Outer membrane porin PhoE [extracellular space] → D-Glyceraldehyde [periplasm] + flux forward coupling for R_GLYALDtex [cytosol]
   Genes: phoE

172. Glyceraldehyde transport via diffusion (extracellular to periplasm) (rev) (iso1)
   D-Glyceraldehyde [periplasm] + 0.712857 Outer membrane porin PhoE [extracellular space] → D-Glyceraldehyde [extracellular space] + flux reverse coupling for R_GLYALDtex [cytosol]
   Genes: phoE

173. Glyceraldehyde transport via diffusion (extracellular to periplasm) (iso2)
   D-Glyceraldehyde [extracellular space] + 0.136289 Outer membrane porin F [extracellular space] → D-Glyceraldehyde [periplasm] + flux forward coupling for R_GLYALDtex [cytosol]
   Genes: ompF

174. Glyceraldehyde transport via diffusion (extracellular to periplasm) (rev) (iso2)
   D-Glyceraldehyde [periplasm] + 0.136289 Outer membrane porin F [extracellular space] → D-Glyceraldehyde [extracellular space] + flux reverse coupling for R_GLYALDtex [cytosol]
   Genes: ompF

175. Glyceraldehyde transport via diffusion (extracellular to periplasm) (iso3)
   D-Glyceraldehyde [extracellular space] + 0.587179 Outer membrane porin N [extracellular space] → D-Glyceraldehyde [periplasm] + flux forward coupling for R_GLYALDtex [cytosol]
   Genes: ompN

176. Glyceraldehyde transport via diffusion (extracellular to periplasm) (rev) (iso3)
   D-Glyceraldehyde [periplasm] + 0.587179 Outer membrane porin N [extracellular space] → D-Glyceraldehyde [extracellular space] + flux reverse coupling for R_GLYALDtex [cytosol]
   Genes: ompN

177. Glyceraldehyde transport via diffusion (extracellular to periplasm) (iso4)
   D-Glyceraldehyde [extracellular space] + 0.134426 Outer membrane porin C [extracellular space] → D-Glyceraldehyde [periplasm] + flux forward coupling for R_GLYALDtex [cytosol]
   Genes: ompC

178. Glyceraldehyde transport via diffusion (extracellular to periplasm) (rev) (iso4)
   D-Glyceraldehyde [periplasm] + 0.134426 Outer membrane porin C [extracellular space] → D-Glyceraldehyde [extracellular space] + flux reverse coupling for R_GLYALDtex [cytosol]
   Genes: ompC

179. Glycine betaine transport via diffusion (extracellular to periplasm) (iso1)
   Glycine betaine [extracellular space] + 0.712857 Outer membrane porin PhoE [extracellular space] → Glycine betaine [periplasm] + flux forward coupling for R_GLYBtex [cytosol]
   Genes: phoE

180. Glycine betaine transport via diffusion (extracellular to periplasm) (rev) (iso1)
   Glycine betaine [periplasm] + 0.712857 Outer membrane porin PhoE [extracellular space] → Glycine betaine [extracellular space] + flux reverse coupling for R_GLYBtex [cytosol]
   Genes: phoE

181. Glycine betaine transport via diffusion (extracellular to periplasm) (iso2)
   Glycine betaine [extracellular space] + 0.136289 Outer membrane porin F [extracellular space] → Glycine betaine [periplasm] + flux forward coupling for R_GLYBtex [cytosol]
   Genes: ompF

182. Glycine betaine transport via diffusion (extracellular to periplasm) (rev) (iso2)
   Glycine betaine [periplasm] + 0.136289 Outer membrane porin F [extracellular space] → Glycine betaine [extracellular space] + flux reverse coupling for R_GLYBtex [cytosol]
   Genes: ompF

183. Glycine betaine transport via diffusion (extracellular to periplasm) (iso3)
   Glycine betaine [extracellular space] + 0.587179 Outer membrane porin N [extracellular space] → Glycine betaine [periplasm] + flux forward coupling for R_GLYBtex [cytosol]
   Genes: ompN

184. Glycine betaine transport via diffusion (extracellular to periplasm) (rev) (iso3)
   Glycine betaine [periplasm] + 0.587179 Outer membrane porin N [extracellular space] → Glycine betaine [extracellular space] + flux reverse coupling for R_GLYBtex [cytosol]
   Genes: ompN

185. Glycine betaine transport via diffusion (extracellular to periplasm) (iso4)
   Glycine betaine [extracellular space] + 0.134426 Outer membrane porin C [extracellular space] → Glycine betaine [periplasm] + flux forward coupling for R_GLYBtex [cytosol]
   Genes: ompC

186. Glycine betaine transport via diffusion (extracellular to periplasm) (rev) (iso4)
   Glycine betaine [periplasm] + 0.134426 Outer membrane porin C [extracellular space] → Glycine betaine [extracellular space] + flux reverse coupling for R_GLYBtex [cytosol]
   Genes: ompC

187. Glycerol transport via diffusion (extracellular to periplasm) (iso1)
   Glycerol [extracellular space] + 0.712857 Outer membrane porin PhoE [extracellular space] → Glycerol [periplasm] + flux forward coupling for R_GLYCtex [cytosol]
   Genes: phoE

188. Glycerol transport via diffusion (extracellular to periplasm) (rev) (iso1)
   Glycerol [periplasm] + 0.712857 Outer membrane porin PhoE [extracellular space] → Glycerol [extracellular space] + flux reverse coupling for R_GLYCtex [cytosol]
   Genes: phoE

189. Glycerol transport via diffusion (extracellular to periplasm) (iso2)
   Glycerol [extracellular space] + 0.136289 Outer membrane porin F [extracellular space] → Glycerol [periplasm] + flux forward coupling for R_GLYCtex [cytosol]
   Genes: ompF

190. Glycerol transport via diffusion (extracellular to periplasm) (rev) (iso2)
   Glycerol [periplasm] + 0.136289 Outer membrane porin F [extracellular space] → Glycerol [extracellular space] + flux reverse coupling for R_GLYCtex [cytosol]
   Genes: ompF

191. Glycerol transport via diffusion (extracellular to periplasm) (iso3)
   Glycerol [extracellular space] + 0.587179 Outer membrane porin N [extracellular space] → Glycerol [periplasm] + flux forward coupling for R_GLYCtex [cytosol]
   Genes: ompN

192. Glycerol transport via diffusion (extracellular to periplasm) (rev) (iso3)
   Glycerol [periplasm] + 0.587179 Outer membrane porin N [extracellular space] → Glycerol [extracellular space] + flux reverse coupling for R_GLYCtex [cytosol]
   Genes: ompN

193. Glycerol transport via diffusion (extracellular to periplasm) (iso4)
   Glycerol [extracellular space] + 0.134426 Outer membrane porin C [extracellular space] → Glycerol [periplasm] + flux forward coupling for R_GLYCtex [cytosol]
   Genes: ompC

194. Glycerol transport via diffusion (extracellular to periplasm) (rev) (iso4)
   Glycerol [periplasm] + 0.134426 Outer membrane porin C [extracellular space] → Glycerol [extracellular space] + flux reverse coupling for R_GLYCtex [cytosol]
   Genes: ompC

195. Glycerol-3-phosphate transport via diffusion (extracellular to periplasm) (iso1)
   Glycerol 3-phosphate [extracellular space] + 0.712857 Outer membrane porin PhoE [extracellular space] → Glycerol 3-phosphate [periplasm] + flux forward coupling for R_GLYC3Ptex [cytosol]
   Genes: phoE

196. Glycerol-3-phosphate transport via diffusion (extracellular to periplasm) (rev) (iso1)
   Glycerol 3-phosphate [periplasm] + 0.712857 Outer membrane porin PhoE [extracellular space] → Glycerol 3-phosphate [extracellular space] + flux reverse coupling for R_GLYC3Ptex [cytosol]
   Genes: phoE

197. Glycerol-3-phosphate transport via diffusion (extracellular to periplasm) (iso2)
   Glycerol 3-phosphate [extracellular space] + 0.183371 Outer membrane porin F [extracellular space] → Glycerol 3-phosphate [periplasm] + flux forward coupling for R_GLYC3Ptex [cytosol]
   Genes: ompF

198. Glycerol-3-phosphate transport via diffusion (extracellular to periplasm) (rev) (iso2)
   Glycerol 3-phosphate [periplasm] + 0.183371 Outer membrane porin F [extracellular space] → Glycerol 3-phosphate [extracellular space] + flux reverse coupling for R_GLYC3Ptex [cytosol]
   Genes: ompF

199. Glycerol-3-phosphate transport via diffusion (extracellular to periplasm) (iso3)
   Glycerol 3-phosphate [extracellular space] + 0.587179 Outer membrane porin N [extracellular space] → Glycerol 3-phosphate [periplasm] + flux forward coupling for R_GLYC3Ptex [cytosol]
   Genes: ompN

200. Glycerol-3-phosphate transport via diffusion (extracellular to periplasm) (rev) (iso3)
   Glycerol 3-phosphate [periplasm] + 0.587179 Outer membrane porin N [extracellular space] → Glycerol 3-phosphate [extracellular space] + flux reverse coupling for R_GLYC3Ptex [cytosol]
   Genes: ompN

201. Glycerol-3-phosphate transport via diffusion (extracellular to periplasm) (iso4)
   Glycerol 3-phosphate [extracellular space] + 0.188196 Outer membrane porin C [extracellular space] → Glycerol 3-phosphate [periplasm] + flux forward coupling for R_GLYC3Ptex [cytosol]
   Genes: ompC

202. Glycerol-3-phosphate transport via diffusion (extracellular to periplasm) (rev) (iso4)
   Glycerol 3-phosphate [periplasm] + 0.188196 Outer membrane porin C [extracellular space] → Glycerol 3-phosphate [extracellular space] + flux reverse coupling for R_GLYC3Ptex [cytosol]
   Genes: ompC

203. Glycolate transport via diffusion (extracellular to periplasm) (iso1)
   Glycolate [extracellular space] + 0.712857 Outer membrane porin PhoE [extracellular space] → Glycolate [periplasm] + flux forward coupling for R_GLYCLTtex [cytosol]
   Genes: phoE

204. Glycolate transport via diffusion (extracellular to periplasm) (rev) (iso1)
   Glycolate [periplasm] + 0.712857 Outer membrane porin PhoE [extracellular space] → Glycolate [extracellular space] + flux reverse coupling for R_GLYCLTtex [cytosol]
   Genes: phoE

205. Glycolate transport via diffusion (extracellular to periplasm) (iso2)
   Glycolate [extracellular space] + 0.183371 Outer membrane porin F [extracellular space] → Glycolate [periplasm] + flux forward coupling for R_GLYCLTtex [cytosol]
   Genes: ompF

206. Glycolate transport via diffusion (extracellular to periplasm) (rev) (iso2)
   Glycolate [periplasm] + 0.183371 Outer membrane porin F [extracellular space] → Glycolate [extracellular space] + flux reverse coupling for R_GLYCLTtex [cytosol]
   Genes: ompF

207. Glycolate transport via diffusion (extracellular to periplasm) (iso3)
   Glycolate [extracellular space] + 0.587179 Outer membrane porin N [extracellular space] → Glycolate [periplasm] + flux forward coupling for R_GLYCLTtex [cytosol]
   Genes: ompN

208. Glycolate transport via diffusion (extracellular to periplasm) (rev) (iso3)
   Glycolate [periplasm] + 0.587179 Outer membrane porin N [extracellular space] → Glycolate [extracellular space] + flux reverse coupling for R_GLYCLTtex [cytosol]
   Genes: ompN

209. Glycolate transport via diffusion (extracellular to periplasm) (iso4)
   Glycolate [extracellular space] + 0.188196 Outer membrane porin C [extracellular space] → Glycolate [periplasm] + flux forward coupling for R_GLYCLTtex [cytosol]
   Genes: ompC

210. Glycolate transport via diffusion (extracellular to periplasm) (rev) (iso4)
   Glycolate [periplasm] + 0.188196 Outer membrane porin C [extracellular space] → Glycolate [extracellular space] + flux reverse coupling for R_GLYCLTtex [cytosol]
   Genes: ompC

211. Hydrogen transport via diffusion (extracellular to periplasm) (iso1)
   Hydrogen [extracellular space] + 0.712857 Outer membrane porin PhoE [extracellular space] → Hydrogen [periplasm] + flux forward coupling for R_H2tex [cytosol]
   Genes: phoE

212. Hydrogen transport via diffusion (extracellular to periplasm) (rev) (iso1)
   Hydrogen [periplasm] + 0.712857 Outer membrane porin PhoE [extracellular space] → Hydrogen [extracellular space] + flux reverse coupling for R_H2tex [cytosol]
   Genes: phoE

213. Hydrogen transport via diffusion (extracellular to periplasm) (iso2)
   Hydrogen [extracellular space] + 0.136289 Outer membrane porin F [extracellular space] → Hydrogen [periplasm] + flux forward coupling for R_H2tex [cytosol]
   Genes: ompF

214. Hydrogen transport via diffusion (extracellular to periplasm) (rev) (iso2)
   Hydrogen [periplasm] + 0.136289 Outer membrane porin F [extracellular space] → Hydrogen [extracellular space] + flux reverse coupling for R_H2tex [cytosol]
   Genes: ompF

215. Hydrogen transport via diffusion (extracellular to periplasm) (iso3)
   Hydrogen [extracellular space] + 0.587179 Outer membrane porin N [extracellular space] → Hydrogen [periplasm] + flux forward coupling for R_H2tex [cytosol]
   Genes: ompN

216. Hydrogen transport via diffusion (extracellular to periplasm) (rev) (iso3)
   Hydrogen [periplasm] + 0.587179 Outer membrane porin N [extracellular space] → Hydrogen [extracellular space] + flux reverse coupling for R_H2tex [cytosol]
   Genes: ompN

217. Hydrogen transport via diffusion (extracellular to periplasm) (iso4)
   Hydrogen [extracellular space] + 0.134426 Outer membrane porin C [extracellular space] → Hydrogen [periplasm] + flux forward coupling for R_H2tex [cytosol]
   Genes: ompC

218. Hydrogen transport via diffusion (extracellular to periplasm) (rev) (iso4)
   Hydrogen [periplasm] + 0.134426 Outer membrane porin C [extracellular space] → Hydrogen [extracellular space] + flux reverse coupling for R_H2tex [cytosol]
   Genes: ompC

219. 1,5-Diaminopentane transport via diffusion (extracellular to periplasm) (iso1)
   1,5-Diaminopentane [extracellular space] + 0.712857 Outer membrane porin PhoE [extracellular space] → 1,5-Diaminopentane [periplasm] + flux forward coupling for R_DAPtex [cytosol]
   Genes: phoE

220. 1,5-Diaminopentane transport via diffusion (extracellular to periplasm) (rev) (iso1)
   1,5-Diaminopentane [periplasm] + 0.712857 Outer membrane porin PhoE [extracellular space] → 1,5-Diaminopentane [extracellular space] + flux reverse coupling for R_DAPtex [cytosol]
   Genes: phoE

221. 1,5-Diaminopentane transport via diffusion (extracellular to periplasm) (iso2)
   1,5-Diaminopentane [extracellular space] + 0.183371 Outer membrane porin F [extracellular space] → 1,5-Diaminopentane [periplasm] + flux forward coupling for R_DAPtex [cytosol]
   Genes: ompF

222. 1,5-Diaminopentane transport via diffusion (extracellular to periplasm) (rev) (iso2)
   1,5-Diaminopentane [periplasm] + 0.183371 Outer membrane porin F [extracellular space] → 1,5-Diaminopentane [extracellular space] + flux reverse coupling for R_DAPtex [cytosol]
   Genes: ompF

223. 1,5-Diaminopentane transport via diffusion (extracellular to periplasm) (iso3)
   1,5-Diaminopentane [extracellular space] + 0.587179 Outer membrane porin N [extracellular space] → 1,5-Diaminopentane [periplasm] + flux forward coupling for R_DAPtex [cytosol]
   Genes: ompN

224. 1,5-Diaminopentane transport via diffusion (extracellular to periplasm) (rev) (iso3)
   1,5-Diaminopentane [periplasm] + 0.587179 Outer membrane porin N [extracellular space] → 1,5-Diaminopentane [extracellular space] + flux reverse coupling for R_DAPtex [cytosol]
   Genes: ompN

225. 1,5-Diaminopentane transport via diffusion (extracellular to periplasm) (iso4)
   1,5-Diaminopentane [extracellular space] + 0.188196 Outer membrane porin C [extracellular space] → 1,5-Diaminopentane [periplasm] + flux forward coupling for R_DAPtex [cytosol]
   Genes: ompC

226. 1,5-Diaminopentane transport via diffusion (extracellular to periplasm) (rev) (iso4)
   1,5-Diaminopentane [periplasm] + 0.188196 Outer membrane porin C [extracellular space] → 1,5-Diaminopentane [extracellular space] + flux reverse coupling for R_DAPtex [cytosol]
   Genes: ompC

227. (S)-Propane-1,2-diol transport via diffusion (extracellular to periplasm) (iso1)
   (S)-Propane-1,2-diol [extracellular space] + 0.712857 Outer membrane porin PhoE [extracellular space] → (S)-Propane-1,2-diol [periplasm] + flux forward coupling for R_12PPDStex [cytosol]
   Genes: phoE

228. (S)-Propane-1,2-diol transport via diffusion (extracellular to periplasm) (rev) (iso1)
   (S)-Propane-1,2-diol [periplasm] + 0.712857 Outer membrane porin PhoE [extracellular space] → (S)-Propane-1,2-diol [extracellular space] + flux reverse coupling for R_12PPDStex [cytosol]
   Genes: phoE

229. (S)-Propane-1,2-diol transport via diffusion (extracellular to periplasm) (iso2)
   (S)-Propane-1,2-diol [extracellular space] + 0.136289 Outer membrane porin F [extracellular space] → (S)-Propane-1,2-diol [periplasm] + flux forward coupling for R_12PPDStex [cytosol]
   Genes: ompF

230. (S)-Propane-1,2-diol transport via diffusion (extracellular to periplasm) (rev) (iso2)
   (S)-Propane-1,2-diol [periplasm] + 0.136289 Outer membrane porin F [extracellular space] → (S)-Propane-1,2-diol [extracellular space] + flux reverse coupling for R_12PPDStex [cytosol]
   Genes: ompF

231. (S)-Propane-1,2-diol transport via diffusion (extracellular to periplasm) (iso3)
   (S)-Propane-1,2-diol [extracellular space] + 0.587179 Outer membrane porin N [extracellular space] → (S)-Propane-1,2-diol [periplasm] + flux forward coupling for R_12PPDStex [cytosol]
   Genes: ompN

232. (S)-Propane-1,2-diol transport via diffusion (extracellular to periplasm) (rev) (iso3)
   (S)-Propane-1,2-diol [periplasm] + 0.587179 Outer membrane porin N [extracellular space] → (S)-Propane-1,2-diol [extracellular space] + flux reverse coupling for R_12PPDStex [cytosol]
   Genes: ompN

233. (S)-Propane-1,2-diol transport via diffusion (extracellular to periplasm) (iso4)
   (S)-Propane-1,2-diol [extracellular space] + 0.134426 Outer membrane porin C [extracellular space] → (S)-Propane-1,2-diol [periplasm] + flux forward coupling for R_12PPDStex [cytosol]
   Genes: ompC

234. (S)-Propane-1,2-diol transport via diffusion (extracellular to periplasm) (rev) (iso4)
   (S)-Propane-1,2-diol [periplasm] + 0.134426 Outer membrane porin C [extracellular space] → (S)-Propane-1,2-diol [extracellular space] + flux reverse coupling for R_12PPDStex [cytosol]
   Genes: ompC

235. 2-dehydro-3-deoxy-D-gluconate transport via diffusion (extracellular to periplasm) (iso1)
   2-Dehydro-3-deoxy-D-gluconate [extracellular space] + 0.712857 Outer membrane porin PhoE [extracellular space] → 2-Dehydro-3-deoxy-D-gluconate [periplasm] + flux forward coupling for R_DDGLCNtex [cytosol]
   Genes: phoE

236. 2-dehydro-3-deoxy-D-gluconate transport via diffusion (extracellular to periplasm) (rev) (iso1)
   2-Dehydro-3-deoxy-D-gluconate [periplasm] + 0.712857 Outer membrane porin PhoE [extracellular space] → 2-Dehydro-3-deoxy-D-gluconate [extracellular space] + flux reverse coupling for R_DDGLCNtex [cytosol]
   Genes: phoE

237. 2-dehydro-3-deoxy-D-gluconate transport via diffusion (extracellular to periplasm) (iso2)
   2-Dehydro-3-deoxy-D-gluconate [extracellular space] + 0.183371 Outer membrane porin F [extracellular space] → 2-Dehydro-3-deoxy-D-gluconate [periplasm] + flux forward coupling for R_DDGLCNtex [cytosol]
   Genes: ompF

238. 2-dehydro-3-deoxy-D-gluconate transport via diffusion (extracellular to periplasm) (rev) (iso2)
   2-Dehydro-3-deoxy-D-gluconate [periplasm] + 0.183371 Outer membrane porin F [extracellular space] → 2-Dehydro-3-deoxy-D-gluconate [extracellular space] + flux reverse coupling for R_DDGLCNtex [cytosol]
   Genes: ompF

239. 2-dehydro-3-deoxy-D-gluconate transport via diffusion (extracellular to periplasm) (iso3)
   2-Dehydro-3-deoxy-D-gluconate [extracellular space] + 0.587179 Outer membrane porin N [extracellular space] → 2-Dehydro-3-deoxy-D-gluconate [periplasm] + flux forward coupling for R_DDGLCNtex [cytosol]
   Genes: ompN

240. 2-dehydro-3-deoxy-D-gluconate transport via diffusion (extracellular to periplasm) (rev) (iso3)
   2-Dehydro-3-deoxy-D-gluconate [periplasm] + 0.587179 Outer membrane porin N [extracellular space] → 2-Dehydro-3-deoxy-D-gluconate [extracellular space] + flux reverse coupling for R_DDGLCNtex [cytosol]
   Genes: ompN

241. 2-dehydro-3-deoxy-D-gluconate transport via diffusion (extracellular to periplasm) (iso4)
   2-Dehydro-3-deoxy-D-gluconate [extracellular space] + 0.188196 Outer membrane porin C [extracellular space] → 2-Dehydro-3-deoxy-D-gluconate [periplasm] + flux forward coupling for R_DDGLCNtex [cytosol]
   Genes: ompC

242. 2-dehydro-3-deoxy-D-gluconate transport via diffusion (extracellular to periplasm) (rev) (iso4)
   2-Dehydro-3-deoxy-D-gluconate [periplasm] + 0.188196 Outer membrane porin C [extracellular space] → 2-Dehydro-3-deoxy-D-gluconate [extracellular space] + flux reverse coupling for R_DDGLCNtex [cytosol]
   Genes: ompC

243. D-galacturonate transport via diffusion (extracellular to periplasm) (iso1)
   D-Galacturonate [extracellular space] + 0.712857 Outer membrane porin PhoE [extracellular space] → D-Galacturonate [periplasm] + flux forward coupling for R_GALURtex [cytosol]
   Genes: phoE

244. D-galacturonate transport via diffusion (extracellular to periplasm) (rev) (iso1)
   D-Galacturonate [periplasm] + 0.712857 Outer membrane porin PhoE [extracellular space] → D-Galacturonate [extracellular space] + flux reverse coupling for R_GALURtex [cytosol]
   Genes: phoE

245. D-galacturonate transport via diffusion (extracellular to periplasm) (iso2)
   D-Galacturonate [extracellular space] + 0.183371 Outer membrane porin F [extracellular space] → D-Galacturonate [periplasm] + flux forward coupling for R_GALURtex [cytosol]
   Genes: ompF

246. D-galacturonate transport via diffusion (extracellular to periplasm) (rev) (iso2)
   D-Galacturonate [periplasm] + 0.183371 Outer membrane porin F [extracellular space] → D-Galacturonate [extracellular space] + flux reverse coupling for R_GALURtex [cytosol]
   Genes: ompF

247. D-galacturonate transport via diffusion (extracellular to periplasm) (iso3)
   D-Galacturonate [extracellular space] + 0.587179 Outer membrane porin N [extracellular space] → D-Galacturonate [periplasm] + flux forward coupling for R_GALURtex [cytosol]
   Genes: ompN

248. D-galacturonate transport via diffusion (extracellular to periplasm) (rev) (iso3)
   D-Galacturonate [periplasm] + 0.587179 Outer membrane porin N [extracellular space] → D-Galacturonate [extracellular space] + flux reverse coupling for R_GALURtex [cytosol]
   Genes: ompN

249. D-galacturonate transport via diffusion (extracellular to periplasm) (iso4)
   D-Galacturonate [extracellular space] + 0.188196 Outer membrane porin C [extracellular space] → D-Galacturonate [periplasm] + flux forward coupling for R_GALURtex [cytosol]
   Genes: ompC

250. D-galacturonate transport via diffusion (extracellular to periplasm) (rev) (iso4)
   D-Galacturonate [periplasm] + 0.188196 Outer membrane porin C [extracellular space] → D-Galacturonate [extracellular space] + flux reverse coupling for R_GALURtex [cytosol]
   Genes: ompC

251. D-galactose transport via diffusion (extracellular to periplasm) (iso1)
   D-Galactose [extracellular space] + 0.712857 Outer membrane porin PhoE [extracellular space] → D-Galactose [periplasm] + flux forward coupling for R_GALtex [cytosol]
   Genes: phoE

252. D-galactose transport via diffusion (extracellular to periplasm) (rev) (iso1)
   D-Galactose [periplasm] + 0.712857 Outer membrane porin PhoE [extracellular space] → D-Galactose [extracellular space] + flux reverse coupling for R_GALtex [cytosol]
   Genes: phoE

253. D-galactose transport via diffusion (extracellular to periplasm) (iso2)
   D-Galactose [extracellular space] + 0.136289 Outer membrane porin F [extracellular space] → D-Galactose [periplasm] + flux forward coupling for R_GALtex [cytosol]
   Genes: ompF

254. D-galactose transport via diffusion (extracellular to periplasm) (rev) (iso2)
   D-Galactose [periplasm] + 0.136289 Outer membrane porin F [extracellular space] → D-Galactose [extracellular space] + flux reverse coupling for R_GALtex [cytosol]
   Genes: ompF

255. D-galactose transport via diffusion (extracellular to periplasm) (iso3)
   D-Galactose [extracellular space] + 0.587179 Outer membrane porin N [extracellular space] → D-Galactose [periplasm] + flux forward coupling for R_GALtex [cytosol]
   Genes: ompN

256. D-galactose transport via diffusion (extracellular to periplasm) (rev) (iso3)
   D-Galactose [periplasm] + 0.587179 Outer membrane porin N [extracellular space] → D-Galactose [extracellular space] + flux reverse coupling for R_GALtex [cytosol]
   Genes: ompN

257. D-galactose transport via diffusion (extracellular to periplasm) (iso4)
   D-Galactose [extracellular space] + 0.134426 Outer membrane porin C [extracellular space] → D-Galactose [periplasm] + flux forward coupling for R_GALtex [cytosol]
   Genes: ompC

258. D-galactose transport via diffusion (extracellular to periplasm) (rev) (iso4)
   D-Galactose [periplasm] + 0.134426 Outer membrane porin C [extracellular space] → D-Galactose [extracellular space] + flux reverse coupling for R_GALtex [cytosol]
   Genes: ompC

259. D-galactarte transport via diffusion (extracellular to periplasm) (iso1)
   D-Galactarate [extracellular space] + 0.712857 Outer membrane porin PhoE [extracellular space] → D-Galactarate [periplasm] + flux forward coupling for R_GALCTtex [cytosol]
   Genes: phoE

260. D-galactarte transport via diffusion (extracellular to periplasm) (rev) (iso1)
   D-Galactarate [periplasm] + 0.712857 Outer membrane porin PhoE [extracellular space] → D-Galactarate [extracellular space] + flux reverse coupling for R_GALCTtex [cytosol]
   Genes: phoE

261. D-galactarte transport via diffusion (extracellular to periplasm) (iso2)
   D-Galactarate [extracellular space] + 0.183371 Outer membrane porin F [extracellular space] → D-Galactarate [periplasm] + flux forward coupling for R_GALCTtex [cytosol]
   Genes: ompF

262. D-galactarte transport via diffusion (extracellular to periplasm) (rev) (iso2)
   D-Galactarate [periplasm] + 0.183371 Outer membrane porin F [extracellular space] → D-Galactarate [extracellular space] + flux reverse coupling for R_GALCTtex [cytosol]
   Genes: ompF

263. D-galactarte transport via diffusion (extracellular to periplasm) (iso3)
   D-Galactarate [extracellular space] + 0.587179 Outer membrane porin N [extracellular space] → D-Galactarate [periplasm] + flux forward coupling for R_GALCTtex [cytosol]
   Genes: ompN

264. D-galactarte transport via diffusion (extracellular to periplasm) (rev) (iso3)
   D-Galactarate [periplasm] + 0.587179 Outer membrane porin N [extracellular space] → D-Galactarate [extracellular space] + flux reverse coupling for R_GALCTtex [cytosol]
   Genes: ompN

265. D-galactarte transport via diffusion (extracellular to periplasm) (iso4)
   D-Galactarate [extracellular space] + 0.188196 Outer membrane porin C [extracellular space] → D-Galactarate [periplasm] + flux forward coupling for R_GALCTtex [cytosol]
   Genes: ompC

266. D-galactarte transport via diffusion (extracellular to periplasm) (rev) (iso4)
   D-Galactarate [periplasm] + 0.188196 Outer membrane porin C [extracellular space] → D-Galactarate [extracellular space] + flux reverse coupling for R_GALCTtex [cytosol]
   Genes: ompC

267. D-galactonate transport via diffusion (extracellular to periplasm) (iso1)
   D-Galactonate [extracellular space] + 0.712857 Outer membrane porin PhoE [extracellular space] → D-Galactonate [periplasm] + flux forward coupling for R_GALCTNtex [cytosol]
   Genes: phoE

268. D-galactonate transport via diffusion (extracellular to periplasm) (rev) (iso1)
   D-Galactonate [periplasm] + 0.712857 Outer membrane porin PhoE [extracellular space] → D-Galactonate [extracellular space] + flux reverse coupling for R_GALCTNtex [cytosol]
   Genes: phoE

269. D-galactonate transport via diffusion (extracellular to periplasm) (iso2)
   D-Galactonate [extracellular space] + 0.183371 Outer membrane porin F [extracellular space] → D-Galactonate [periplasm] + flux forward coupling for R_GALCTNtex [cytosol]
   Genes: ompF

270. D-galactonate transport via diffusion (extracellular to periplasm) (rev) (iso2)
   D-Galactonate [periplasm] + 0.183371 Outer membrane porin F [extracellular space] → D-Galactonate [extracellular space] + flux reverse coupling for R_GALCTNtex [cytosol]
   Genes: ompF

271. D-galactonate transport via diffusion (extracellular to periplasm) (iso3)
   D-Galactonate [extracellular space] + 0.587179 Outer membrane porin N [extracellular space] → D-Galactonate [periplasm] + flux forward coupling for R_GALCTNtex [cytosol]
   Genes: ompN

272. D-galactonate transport via diffusion (extracellular to periplasm) (rev) (iso3)
   D-Galactonate [periplasm] + 0.587179 Outer membrane porin N [extracellular space] → D-Galactonate [extracellular space] + flux reverse coupling for R_GALCTNtex [cytosol]
   Genes: ompN

273. D-galactonate transport via diffusion (extracellular to periplasm) (iso4)
   D-Galactonate [extracellular space] + 0.188196 Outer membrane porin C [extracellular space] → D-Galactonate [periplasm] + flux forward coupling for R_GALCTNtex [cytosol]
   Genes: ompC

274. D-galactonate transport via diffusion (extracellular to periplasm) (rev) (iso4)
   D-Galactonate [periplasm] + 0.188196 Outer membrane porin C [extracellular space] → D-Galactonate [extracellular space] + flux reverse coupling for R_GALCTNtex [cytosol]
   Genes: ompC

275. Galactitol transport via diffusion (extracellular to periplasm) (iso1)
   Galactitol [extracellular space] + 0.712857 Outer membrane porin PhoE [extracellular space] → Galactitol [periplasm] + flux forward coupling for R_GALTtex [cytosol]
   Genes: phoE

276. Galactitol transport via diffusion (extracellular to periplasm) (rev) (iso1)
   Galactitol [periplasm] + 0.712857 Outer membrane porin PhoE [extracellular space] → Galactitol [extracellular space] + flux reverse coupling for R_GALTtex [cytosol]
   Genes: phoE

Subsystem: Transport, Outer Membrane Porin